Membrane Lipid Metabolism in Alistipes shahii WAL 8301
Subsystem of EMBL GEMs Alistipes shahii WAL 8301, a genome-scale metabolic model of Alistipes shahii WAL 8301. It holds 24 reactions and 7 genes.
The model file names no subsystems; reactions are grouped by the subsystem or pathway that their identifiers have in BiGG, VMH, KEGG or MetaCyc, so a group may be only a fragment of its pathway.

1. Acetyl-CoA C-acyltransferase (butanoyl-CoA) (r), EC 2.3.1.9
   Acetyl-CoA + Butanoyl-CoA ⇌ 3-Oxohexanoyl-CoA + CoA  (cytosol)

2. 3-hydroxyacyl-CoA dehydrogenase (3-oxohexanoyl-CoA), EC 1.1.1.35
   3-Oxohexanoyl-CoA + H+ + NADH ⇌ (S)-3-Hydroxyhexanoyl-CoA + NAD+  (cytosol)

3. 3-hydroxyacyl-CoA dehydratase (3-hydroxyhexanoyl-CoA), EC 4.2.1.74
   (S)-3-Hydroxyhexanoyl-CoA ⇌ H2O + Trans-Hex-2-enoyl-CoA  (cytosol)

4. Acyl-CoA dehydrogenase (hexanoyl-CoA), EC 1.3.99.3
   FAD + Hexanoyl-CoA (n-C6:0CoA) ⇌ FADH2 + Trans-Hex-2-enoyl-CoA  (cytosol)
   Genes: NQ492_RS13885

5. Acetyl-CoA carboxylase, EC 6.4.1.2
   Acetyl-CoA + ATP + Bicarbonate → ADP + H+ + Malonyl-CoA + Phosphate  (cytosol)

6. Malonyl-CoA-ACP transacylase, EC 2.3.1.86
   Acyl carrier protein + Malonyl-CoA ⇌ CoA + Malonyl-[acyl-carrier protein]  (cytosol)
   Genes: fabD or (fabD and NQ492_RS12010)

7. Beta-ketoacyl-ACP synthase, EC 2.3.1.86
   Acetyl-ACP + H+ + Malonyl-[acyl-carrier protein] → Acyl carrier protein + Acetoacetyl-ACP + CO2  (cytosol)
   Genes: fabF or NQ492_RS10280

8. Acetyl-CoA ACP transacylase, EC 2.3.1.86
   Acyl carrier protein + Acetyl-CoA ⇌ Acetyl-ACP + CoA  (cytosol)
   Genes: fabF or NQ492_RS10280

9. Beta-ketoacyl-ACP synthase (2), EC 2.3.1.180
   Acetyl-CoA + H+ + Malonyl-[acyl-carrier protein] → Acetoacetyl-ACP + CO2 + CoA  (cytosol)
   Genes: fabF or NQ492_RS10280

10. 3-hydroxy-myristoyl-ACP synthesis
   Dodecanoyl-ACP (n-C12:0ACP) + 2 H+ + Malonyl-[acyl-carrier protein] + NADPH → (R)-3-Hydroxytetradecanoyl-[acyl-carrier protein] + Acyl carrier protein + CO2 + NADP+  (cytosol)
   Genes: fabF and NQ492_RS06455

11. Malonyl-ACP decarboxylase, EC 4.1.1.87
   H+ + Malonyl-[acyl-carrier protein] → Acetyl-ACP + CO2  (cytosol)
   Genes: fabF or NQ492_RS10280

12. Acyl-CoA dehydrogenase (butanoyl-CoA), EC 1.3.99.3
   Butanoyl-CoA + FAD ⇌ Crotonoyl-CoA + FADH2  (cytosol)
   Genes: NQ492_RS13885

13. Acyl-CoA dehydrogenase (decanoyl-CoA), EC 1.3.99.3
   Decanoyl-CoA (n-C10:0CoA) + FAD ⇌ Trans-Dec-2-enoyl-CoA + FADH2  (cytosol)
   Genes: NQ492_RS13885

14. Acyl-CoA dehydrogenase (dodecanoyl-CoA), EC 1.3.99.3
   Dodecanoyl-CoA (n-C12:0CoA) + FAD → Trans-Dodec-2-enoyl-CoA + FADH2  (cytosol)
   Genes: NQ492_RS13885

15. 3-hydroxyacyl-CoA dehydratase (3-hydroxydodecanoyl-CoA), EC 4.2.1.74
   (S)-3-Hydroxydodecanoyl-CoA ⇌ Trans-Dodec-2-enoyl-CoA + H2O  (cytosol)

16. Acyl-CoA dehydrogenase (tetradecanoyl-CoA), EC 1.3.99.3
   FAD + Tetradecanoyl-CoA (n-C14:0CoA) ⇌ FADH2 + Trans-Tetradec-2-enoyl-CoA  (cytosol)
   Genes: NQ492_RS13885

17. 3-cis-2-trans-enoyl-CoA isomerase, EC 5.3.3.8
   Tetradecenoyl-CoA (n-C14:1CoA) ⇌ Trans-Tetradec-2-enoyl-CoA  (cytosol)

18. Acyl-CoA dehydrogenase (hexadecanoyl-CoA), EC 1.3.99.3
   FAD + Palmitoyl-CoA (n-C16:0CoA) ⇌ FADH2 + Trans-Hexadec-2-enoyl-CoA  (cytosol)
   Genes: NQ492_RS13885

19. 3-cis-2-trans-enoyl-CoA isomerase, EC 5.3.3.8
   Hexadecenoyl-CoA (n-C16:1CoA) ⇌ Trans-Hexadec-2-enoyl-CoA  (cytosol)

20. Acyl-CoA dehydrogenase (octadecanoyl-CoA)
   FAD + Stearoyl-CoA (n-C18:0CoA) ⇌ FADH2 + Trans-Octadec-2-enoyl-CoA  (cytosol)
   Genes: NQ492_RS13885

21. 3-cis-2-trans-enoyl-CoA isomerase, EC 5.3.3.8
   Octadecenoyl-CoA (n-C18:1CoA) ⇌ Trans-Octadec-2-enoyl-CoA  (cytosol)

22. 3-hydroxyacyl-CoA dehydrogenase (3-oxododecanoyl-CoA), EC 1.1.1.35
   3-Oxododecanoyl-CoA + H+ + NADH ⇌ (S)-3-Hydroxydodecanoyl-CoA + NAD+  (cytosol)

23. CDP-Diacylglycerol pyrophostatase (Ecoli)
   H2O + 0.02 CDPdiacylglycerol (E coli) → CMP + 2 H+ + 0.02 Phosphatidate (E.coli)  (cytosol)

24. CDP-Diacylglycerol synthetase (Ecoli)
   CTP + H+ + 0.02 Phosphatidate (E.coli) ⇌ Diphosphate + 0.02 CDPdiacylglycerol (E coli)  (cytosol)
   Genes: NQ492_RS03105